A KEGG organism pathway
Organism: Cereibacter sphaeroides ATCC 17029 (Prokaryotes > Bacteria > Alphaproteobacteria > Cereibacter)
Genes are placed on KEGG's reference pathway by orthology. The organism may not use every step.

## Reactions
  2,5-Dioxopentanoate => 2-Oxoglutarate. 2,5-Dioxopentanoate + NADP+ + H2O <=> 2-Oxoglutarate + NADPH + H+ (R00264, EC 1.2.1.26). Catalysed by 2,5-dioxopentanoate dehydrogenase: Rsph17029_3394.
  D-Arginine => 5-Guanidino-2-oxopentanoate. D-Arginine + Acceptor + H2O <=> 5-Guanidino-2-oxopentanoate + Ammonia + Reduced acceptor (R11018, EC 1.4.99.6). Catalysed by D-arginine dehydrogenase: Rsph17029_3246.
  D-Ornithine <=> 5-Amino-2-oxopentanoic acid. D-Ornithine + 2-Oxo acid <=> 5-Amino-2-oxopentanoic acid + D-Amino acid (R02459, EC 2.6.1.21). Catalysed by D-alanine transaminase: Rsph17029_3100, Rsph17029_0414.
  D-Arginine <=> 5-Guanidino-2-oxopentanoate. D-Arginine + 2-Oxo acid <=> 5-Guanidino-2-oxopentanoate + D-Amino acid (R02924, EC 2.6.1.21). Catalysed by D-alanine transaminase: Rsph17029_3100, Rsph17029_0414.
  L-Alanine <=> D-Alanine (R00401, EC 5.1.1.1). Catalysed by alanine racemase: Rsph17029_1123.
  D-Alanine <=> Pyruvate. D-Alanine + 2-Oxoglutarate <=> Pyruvate + D-Glutamate (R01148, EC 2.6.1.21). Catalysed by D-alanine transaminase: Rsph17029_3100, Rsph17029_0414.
  D-Alanine => D-Alanyl-D-alanine. ATP + 2 D-Alanine <=> ADP + Orthophosphate + D-Alanyl-D-alanine (R01150, EC 6.3.2.4). Catalysed by D-alanine-D-alanine ligase: Rsph17029_0787.
  D-Alanine <=> Pyruvate. D-Amino acid + Pyruvate <=> 2-Oxo acid + D-Alanine (R01344, EC 2.6.1.21). Catalysed by D-alanine transaminase: Rsph17029_3100, Rsph17029_0414.
  D-Glutamine => D-Glutamate. D-Glutamine + H2O <=> D-Glutamate + Ammonia (R01579, EC 3.5.1.2). Catalysed by phosphoribosylformylglycinamidine synthase subunit PurQ / glutaminase: Rsph17029_0803.
  D-Glutamate => UDP-N-acetylmuramoyl-L-alanyl-D-glutamate. ATP + UDP-N-acetylmuramoyl-L-alanine + D-Glutamate <=> ADP + Orthophosphate + UDP-N-acetylmuramoyl-L-alanyl-D-glutamate (R02783, EC 6.3.2.9). Catalysed by UDP-N-acetylmuramoylalanine--D-glutamate ligase: Rsph17029_0779.
  D-Glutamate => N-Acetyl-D-glutamate. D-Glutamate + Acetyl-CoA <=> N-Acetyl-D-glutamate + CoA (R13096, EC 2.3.1.-). Catalysed by D-glutamate N-acetyltransferase: Rsph17029_0416.
  N-Acetyl-D-glutamate <=> N-Acetyl-L-glutamate (R13097, EC 5.1.1.25). Catalysed by L-Ala-D/L-Glu epimerase / N-acetyl-D-glutamate racemase: Rsph17029_0415.
  L-Glutamate <=> D-Glutamate (R00260, EC 5.1.1.3). Catalysed by glutamate racemase: Rsph17029_1593.
  D-Phenylalanine => Phenylpyruvate. D-Phenylalanine + H2O + Quinone <=> Phenylpyruvate + Ammonia + Hydroquinone (R01374, EC 1.4.5.1). Catalysed by D-amino-acid dehydrogenase: Rsph17029_3842.
  D-Phenylalanine <=> Phenylpyruvate. D-Phenylalanine + 2-Oxoglutarate <=> Phenylpyruvate + D-Glutamate (R01582, EC 2.6.1.21). Catalysed by D-alanine transaminase: Rsph17029_3100, Rsph17029_0414.
  L-Proline <=> D-Proline (R01255, EC 5.1.1.4). Catalysed by proline racemase: Rsph17029_3164.
  LL-2,6-Diaminoheptanedioate <=> meso-2,6-Diaminoheptanedioate (R02735, EC 5.1.1.7). Catalysed by diaminopimelate epimerase: Rsph17029_2595.
  meso-2,6-Diaminoheptanedioate => L-Lysine. meso-2,6-Diaminoheptanedioate <=> L-Lysine + CO2 (R00451, EC 4.1.1.20). Catalysed by diaminopimelate decarboxylase: Rsph17029_2384.
  D-Lysine => 6-Amino-2-oxohexanoate. D-Lysine + 2-Oxo acid <=> 6-Amino-2-oxohexanoate + D-Amino acid (R02851, EC 2.6.1.21). Catalysed by D-alanine transaminase: Rsph17029_3100, Rsph17029_0414.

## Compounds on the reference map, across all species
Pyruvate; L-Glutamate; 2-Oxoglutarate; Oxaloacetate; Glycine; L-Alanine; L-Lysine; L-Aspartate; L-Arginine; L-Glutamine; L-Serine; L-Methionine; L-Ornithine; L-Phenylalanine; Acetaldehyde; L-Cysteine; D-Alanine; Putrescine; L-Histidine; L-Proline; Phenylpyruvate; L-Threonine; D-Glutamate; D-Aspartate; 5-Aminopentanoate; 2,5-Dioxopentanoate; D-Ornithine; N-Acetyl-L-glutamate; LL-2,6-Diaminoheptanedioate; meso-2,6-Diaminoheptanedioate; UDP-N-acetylmuramoyl-L-alanyl-D-glutamate; D-Lysine; D-Serine; D-Proline; D-Arginine; D-Cysteine; D-Glutamine; D-Threonine; D-Methionine; D-Alanyl-D-alanine; 5-Amino-2-oxopentanoic acid; Hydroxyproline; 4-Methylthio-2-oxobutanoic acid; Bacitracin; Cadaverine; D-Lombricine; 5-Oxo-D-proline; D-Phenylalanine; N-Phospho-D-lombricine; 6-Amino-2-oxohexanoate; 2-Amino-4-oxopentanoic acid; cis-4-Hydroxy-D-proline; 1-Pyrroline-2-carboxylate; 5-Guanidino-2-oxopentanoate; 5-D-Glutamyl-D-glutamyl-peptide; (2R,4S)-2,4-Diaminopentanoate; O-D-Alanyl-poly(ribitol phosphate); 1-Pyrroline-4-hydroxy-2-carboxylate; D-Alanyl-alanyl-poly(glycerolphosphate); (2R,5S)-2,5-Diaminohexanoate; N-Acetyl-D-phenylalanine; 2-Amino-5-oxohexanoate; Linatine; 2-Oxo-4-hydroxy-5-aminovalerate; Pyrrole-2-carboxylate; D-Histidine; Staphylopine; (2S)-2-Amino-4-{[(1R)-1-carboxy-2-(1H-imidazol-4-yl)ethyl]amino}butanoate; N-Acetyl-D-glutamate

The pathway described above: D-Amino acid metabolism - Cereibacter sphaeroides ATCC 17029
KEGG pathway rsh00470
Class: Metabolism > Metabolism of other amino acids

## Related pathways
  Glycolysis / Gluconeogenesis; Citrate cycle (TCA cycle); Alanine, aspartate and glutamate metabolism; Glycine, serine and threonine metabolism; Cysteine and methionine metabolism; Lysine biosynthesis; Lysine degradation; Arginine and proline metabolism; Histidine metabolism; Phenylalanine metabolism; Peptidoglycan biosynthesis; Pyruvate metabolism
